One subsystem of 1916225.0 (lanl/friendlyNets), a genome-scale metabolic model of Candidatus Gastranaerophilales bacterium HUM_12: 6 reactions and 4 genes.
The model file names no subsystems; reactions are grouped by the subsystem or pathway that their identifiers have in BiGG, VMH, KEGG or MetaCyc, so a group may be only a fragment of its pathway.

1. ATP:alpha-D-glucose-1-phosphate adenylyltransferase, EC 2.7.7.27
   ATP + Glucose-1-phosphate => ADPglucose + PPi  (cytosol)
   Genes: DAB03234.1

2. Maltose:phosphate 1-beta-D-glucosyltransferase, EC 2.4.1.8
   Phosphate + Maltose <=> beta-D-Glucose 1-phosphate + D-Glucose  (cytosol)
   Genes: DAB03608.1

3. Amylomaltase (maltotetraose), EC 2.4.1.25, 2.4.1.8, 3.2.1.20
   Maltose + Maltotetraose <=> D-Glucose + Maltopentaose  (cytosol)
   Genes: DAB03240.1

4. Amylomaltase (maltopentaose), EC 2.4.1.25, 2.4.1.8, 3.2.1.20
   Maltose + Maltopentaose <=> Maltohexaose + D-Glucose  (cytosol)
   Genes: DAB03240.1

5. Amylomaltase (maltotriose), EC 2.4.1.25, 2.4.1.8, 3.2.1.20
   Amylotriose + Maltose <=> D-Glucose + Maltotetraose  (cytosol)
   Genes: DAB03240.1

6. beta-D-Glucose 1-phosphate 1,6-phosphomutase, EC 5.4.2.6
   beta-D-Glucose 1-phosphate <=> beta-D-Glucose 6-phosphate  (cytosol)
   Genes: DAB00787.1

Genes: DAB03240.1, DAB03234.1, DAB03608.1, DAB00787.1

Subsystem: Starch and sucrose metabolism